# Nucleotide metabolism - Microbacterium oleivorans
KEGG pathway moo01232
Organism: Microbacterium oleivorans (Prokaryotes > Bacteria > Actinomycetota > Microbacterium)
The steps and any description are KEGG's general ones. This genome's genes are matched to them by orthology.
Class: Pathway map

Deoxyribonucleotide biosynthesis, ADP/GDP/CDP/UDP => dATP/dGTP/dCTP/dUTP (module M00053, complete in this genome):
1) ADP => dADP. dADP + Thioredoxin disulfide + H2O <=> Thioredoxin + ADP (R02017, EC 1.17.4.1). Catalysed by ribonucleoside-diphosphate reductase alpha chain: nrdE1 (BWL13_01898); ribonucleoside-diphosphate reductase beta chain: nrdF2 (BWL13_01897).
2) dADP <=> dATP. ATP + dADP <=> ADP + dATP (R01137, EC 2.7.4.6). Catalysed by nucleoside-diphosphate kinase: ndkA (BWL13_01179).
3) New starting compound: GDP => dGDP. dGDP + Thioredoxin disulfide + H2O <=> GDP + Thioredoxin (R02019, EC 1.17.4.1). Catalysed by ribonucleoside-diphosphate reductase alpha chain: nrdE1; ribonucleoside-diphosphate reductase beta chain: nrdF2.
4) dGDP <=> dGTP. ATP + dGDP <=> ADP + dGTP (R01857, EC 2.7.4.6). Catalysed by nucleoside-diphosphate kinase: ndkA.
5) New starting compound: CDP => dCDP. dCDP + Thioredoxin disulfide + H2O <=> Thioredoxin + CDP (R02024, EC 1.17.4.1). Catalysed by ribonucleoside-diphosphate reductase alpha chain: nrdE1; ribonucleoside-diphosphate reductase beta chain: nrdF2.
6) dCDP <=> dCTP. ATP + dCDP <=> ADP + dCTP (R02326, EC 2.7.4.6). Catalysed by nucleoside-diphosphate kinase: ndkA.
7) New starting compound: UDP <=> dUDP. dUDP + Thioredoxin disulfide + H2O <=> Thioredoxin + UDP (R02018, EC 1.17.4.1). Catalysed by ribonucleoside-diphosphate reductase alpha chain: nrdE1; ribonucleoside-diphosphate reductase beta chain: nrdF2.
8) dUDP <=> dUTP. ATP + dUDP <=> ADP + dUTP (R02331, EC 2.7.4.6). Catalysed by nucleoside-diphosphate kinase: ndkA.

Pyrimidine deoxyribonucleotide biosynthesis, UDP => dTTP (module M00938, complete in this genome):
1) UDP <=> dUDP. Reaction R02018 (nrdE1, nrdF2), as in step 7 of module M00053.
2) dUDP <=> dUTP. Reaction R02331 (ndkA), as in step 8 of module M00053.
3) dUTP => dUMP. dUTP + H2O <=> dUMP + Diphosphate (R02100, EC 3.6.1.23). Catalysed by dUTP diphosphatase: dut (BWL13_01339).
4) dUMP => dTMP. 5,10-Methylenetetrahydrofolate + dUMP + NADPH + H+ <=> Tetrahydrofolate + dTMP + NADP+ (R06613, EC 2.1.1.148). Catalysed by thymidylate synthase (FAD): thyX (BWL13_00924).
5) dTMP => dTDP. ATP + dTMP <=> ADP + dTDP (R02094, EC 2.7.4.9). Catalysed by dTMP kinase: tmk (BWL13_00787).
6) dTDP <=> dTTP. ATP + dTDP <=> ADP + dTTP (R02093, EC 2.7.4.6). Catalysed by nucleoside-diphosphate kinase: ndkA.

Guanine ribonucleotide biosynthesis, IMP => GDP,GTP (module M00050, complete in this genome):
1) IMP => Xanthosine 5'-phosphate. IMP + NAD+ + H2O <=> Xanthosine 5'-phosphate + NADH + H+ (R01130, EC 1.1.1.205). Catalysed by IMP dehydrogenase: BWL13_02396, guaB (BWL13_02401).
2) Xanthosine 5'-phosphate => GMP. ATP + Xanthosine 5'-phosphate + Ammonia <=> AMP + Diphosphate + GMP (R01230, EC 6.3.5.2). Catalysed by GMP synthase (glutamine-hydrolysing): guaA_1 (BWL13_00378), guaA_2 (BWL13_02393). Alternatively: ATP + Xanthosine 5'-phosphate + L-Glutamine + H2O <=> AMP + Diphosphate + GMP + L-Glutamate (R01231, EC 6.3.5.2). Catalysed by GMP synthase (glutamine-hydrolysing): guaA_1, guaA_2.
3) GMP <=> GDP. ATP + GMP <=> ADP + GDP (R00332, EC 2.7.4.8). Catalysed by guanylate kinase: gmk (BWL13_01407).
4) GDP <=> GTP. ATP + GDP <=> ADP + GTP (R00330, EC 2.7.4.6). Catalysed by nucleoside-diphosphate kinase: ndkA.

Pyrimidine ribonucleotide biosynthesis, UMP => UDP/UTP,CDP/CTP (module M00052, complete in this genome):
1) UMP <=> UDP. ATP + UMP <=> ADP + UDP (R00158, EC 2.7.4.22). Catalysed by uridylate kinase: pyrH (BWL13_01515).
2) UDP <=> UTP. ATP + UDP <=> ADP + UTP (R00156, EC 2.7.4.6). Catalysed by nucleoside-diphosphate kinase: ndkA.
3) UTP => CTP. ATP + UTP + Ammonia <=> ADP + Orthophosphate + CTP (R00571, EC 6.3.4.2). Catalysed by CTP synthase: pyrG (BWL13_00990). Alternatively: ATP + UTP + L-Glutamine + H2O <=> ADP + Orthophosphate + CTP + L-Glutamate (R00573, EC 6.3.4.2). Catalysed by CTP synthase: pyrG.
4) CTP <=> CDP. ATP + CDP <=> ADP + CTP (R00570, EC 2.7.4.6). Catalysed by nucleoside-diphosphate kinase: ndkA.

Adenine ribonucleotide biosynthesis, IMP => ADP,ATP (module M00049, complete in this genome):
1) IMP => N6-(1,2-Dicarboxyethyl)-AMP. GTP + IMP + L-Aspartate <=> GDP + Orthophosphate + N6-(1,2-Dicarboxyethyl)-AMP (R01135, EC 6.3.4.4). Catalysed by adenylosuccinate synthase: purA (BWL13_00058).
2) N6-(1,2-Dicarboxyethyl)-AMP => AMP. N6-(1,2-Dicarboxyethyl)-AMP <=> Fumarate + AMP (R01083, EC 4.3.2.2). Catalysed by adenylosuccinate lyase: purB (BWL13_02807).
3) AMP <=> ADP. ATP + AMP <=> 2 ADP (R00127, EC 2.7.4.3). Catalysed by adenylate kinase: adk (BWL13_02487).
4) ADP <=> ATP. ATP + NDP <=> ADP + Nucleoside triphosphate (R00331, EC 2.7.4.6). Catalysed by nucleoside-diphosphate kinase: ndkA.

Adenine ribonucleotide degradation, AMP => Urate (module M00958, partly present):
1) AMP => IMP. Reaction R00181. No gene is listed for this step.
2) IMP => Inosine. IMP + H2O <=> Inosine + Orthophosphate (R01126, EC 3.1.3.5). Catalysed by 5'-nucleotidase: BWL13_01211, yhcR_1 (BWL13_01212), yhcR_2 (BWL13_01249), yhcR_3 (BWL13_02551); 5'-nucleotidase: nagD (BWL13_00726).
3) From the substrate of step 1: AMP => Adenosine. AMP + H2O <=> Adenosine + Orthophosphate (R00183, EC 3.1.3.5). Catalysed by 5'-nucleotidase: BWL13_01211, yhcR_1, yhcR_2, yhcR_3; 5'-nucleotidase: nagD.
4) Adenosine => Inosine. Adenosine + H2O <=> Inosine + Ammonia (R01560, EC 3.5.4.4). Catalysed by adenosine deaminase: add (BWL13_02234).
5) Inosine <=> Hypoxanthine. Inosine + Orthophosphate <=> Hypoxanthine + alpha-D-Ribose 1-phosphate (R01863, EC 2.4.2.1). Catalysed by purine-nucleoside phosphorylase: punA (BWL13_02222).
6) Hypoxanthine => Xanthine. Reaction R01768 or R01769. No gene is listed for this step.
7) Xanthine => Urate. Reaction R02103 or R02107. No gene is listed for this step.

Guanine ribonucleotide degradation, GMP => Urate (module M00959, partly present):
1) GMP => Guanosine. GMP + H2O <=> Guanosine + Orthophosphate (R01227, EC 3.1.3.5). Catalysed by 5'-nucleotidase: BWL13_01211, yhcR_1, yhcR_2, yhcR_3; 5'-nucleotidase: nagD.
2) Guanosine <=> Guanine. Guanosine + Orthophosphate <=> Guanine + alpha-D-Ribose 1-phosphate (R02147, EC 2.4.2.1). Catalysed by purine-nucleoside phosphorylase: punA.
3) Guanine => Xanthine. Reaction R01676. No gene is listed for this step.
4) Xanthine => Urate. Reaction R02103 or R02107. No gene is listed for this step.

Further reactions:
- Adenine <=> AMP. AMP + Diphosphate <=> Adenine + 5-Phospho-alpha-D-ribose 1-diphosphate (R00190, EC 2.4.2.7). Catalysed by adenine phosphoribosyltransferase: apt (BWL13_00110).
- Adenine => Hypoxanthine. Adenine + H2O <=> Hypoxanthine + Ammonia (R01244, EC 3.5.4.2). Catalysed by adenine deaminase: BWL13_02852.
- Hypoxanthine => IMP. IMP + Diphosphate <=> Hypoxanthine + 5-Phospho-alpha-D-ribose 1-diphosphate (R01132, EC 2.4.2.8). Catalysed by hypoxanthine phosphoribosyltransferase: hpt (BWL13_00249).
- GMP => IMP. IMP + Ammonia + NADP+ <=> GMP + NADPH + H+ (R01134, EC 1.7.1.7). Catalysed by GMP reductase: guaB1 (BWL13_02153).
- dGTP => Deoxyguanosine. dGTP + H2O <=> Deoxyguanosine + Triphosphate (R01856, EC 3.1.5.1). Catalysed by dGTPase: dgt (BWL13_01271).
- dGMP => Deoxyguanosine. dGMP + H2O <=> Deoxyguanosine + Orthophosphate (R01968, EC 3.1.3.5). Catalysed by 5'-nucleotidase: BWL13_01211, yhcR_1, yhcR_2, yhcR_3; 5'-nucleotidase: nagD.
- Deoxyguanosine <=> Guanine. Deoxyguanosine + Orthophosphate <=> Guanine + 2-Deoxy-D-ribose 1-phosphate (R01969, EC 2.4.2.1). Catalysed by purine-nucleoside phosphorylase: punA.
- Guanine => GMP. GMP + Diphosphate <=> Guanine + 5-Phospho-alpha-D-ribose 1-diphosphate (R01229, EC 2.4.2.8). Catalysed by hypoxanthine phosphoribosyltransferase: hpt.
- dGMP <=> dGDP. ATP + dGMP <=> ADP + dGDP (R02090, EC 2.7.4.8). Catalysed by guanylate kinase: gmk.
- Uracil => UMP. UMP + Diphosphate <=> Uracil + 5-Phospho-alpha-D-ribose 1-diphosphate (R00966, EC 2.4.2.9). Catalysed by uracil phosphoribosyltransferase: upp (BWL13_00555); pyrimidine operon attenuation protein / uracil phosphoribosyltransferase: pyrR (BWL13_01400).
- UMP => Uridine. UMP + H2O <=> Uridine + Orthophosphate (R00963, EC 3.1.3.5). Catalysed by 5'-nucleotidase: BWL13_01211, yhcR_1, yhcR_2, yhcR_3; 5'-nucleotidase: nagD.
- CMP => Cytidine. CMP + H2O <=> Cytidine + Orthophosphate (R00511, EC 3.1.3.5). Catalysed by 5'-nucleotidase: BWL13_01211, yhcR_1, yhcR_2, yhcR_3; 5'-nucleotidase: nagD.
- CMP <=> CDP. ATP + CMP <=> ADP + CDP (R00512, EC 2.7.4.25). Catalysed by CMP/dCMP kinase: cmk_1 (BWL13_00998).
- Cytidine => Uridine. Cytidine + H2O <=> Uridine + Ammonia (R01878, EC 3.5.4.5). Catalysed by cytidine deaminase: cdd (BWL13_02236).
- dUMP => dUDP. ATP + dUMP <=> ADP + dUDP (R02098, EC 2.7.4.9). Catalysed by dTMP kinase: tmk.
- dUMP => Deoxyuridine. dUMP + H2O <=> Deoxyuridine + Orthophosphate (R02102, EC 3.1.3.5). Catalysed by 5'-nucleotidase: BWL13_01211, yhcR_1, yhcR_2, yhcR_3; 5'-nucleotidase: nagD.
- Deoxyuridine => dUMP. ATP + Deoxyuridine <=> ADP + dUMP (R02099, EC 2.7.1.21). Catalysed by thymidine kinase: tdk (BWL13_00771).
- dCMP => Deoxycytidine. dCMP + H2O <=> Deoxycytidine + Orthophosphate (R01664, EC 3.1.3.5). Catalysed by 5'-nucleotidase: BWL13_01211, yhcR_1, yhcR_2, yhcR_3; 5'-nucleotidase: nagD.
- dCMP <=> dCDP. ATP + dCMP <=> ADP + dCDP (R01665, EC 2.7.4.25). Catalysed by CMP/dCMP kinase: cmk_1.
- Deoxycytidine => Deoxyuridine. Deoxycytidine + H2O <=> Deoxyuridine + Ammonia (R02485, EC 3.5.4.5). Catalysed by cytidine deaminase: cdd.
- dCTP => dUTP. dCTP + H2O <=> dUTP + Ammonia (R02325, EC 3.5.4.13). Catalysed by dCTP deaminase: dcd (BWL13_02729).
- dTMP => Thymidine. dTMP + H2O <=> Thymidine + Orthophosphate (R01569, EC 3.1.3.5). Catalysed by 5'-nucleotidase: BWL13_01211, yhcR_1, yhcR_2, yhcR_3; 5'-nucleotidase: nagD.
- Thymidine => dTMP. ATP + Thymidine <=> ADP + dTMP (R01567, EC 2.7.1.21). Catalysed by thymidine kinase: tdk.
- Thymidine <=> Thymine. Thymidine + Orthophosphate <=> Thymine + 2-Deoxy-D-ribose 1-phosphate (R01570, EC 2.4.2.4). Catalysed by thymidine phosphorylase: deoA (BWL13_02235).
- dTTP => dTMP. dTTP + H2O <=> dTMP + Diphosphate (R11323, EC 3.6.1.-). Catalysed by nucleoside triphosphate pyrophosphatase: BWL13_02217.
- Adenosine <=> Adenine. Adenosine + Orthophosphate <=> Adenine + alpha-D-Ribose 1-phosphate (R01561, EC 2.4.2.1). Catalysed by purine-nucleoside phosphorylase: punA.
- Xanthine => Xanthosine 5'-phosphate. Xanthosine 5'-phosphate + Diphosphate <=> Xanthine + 5-Phospho-alpha-D-ribose 1-diphosphate (R02142, EC 2.4.2.8). Catalysed by hypoxanthine phosphoribosyltransferase: hpt.
- Xanthosine 5'-phosphate => Xanthosine. Xanthosine 5'-phosphate + H2O <=> Xanthosine + Orthophosphate (R02719, EC 3.1.3.5). Catalysed by 5'-nucleotidase: BWL13_01211, yhcR_1, yhcR_2, yhcR_3; 5'-nucleotidase: nagD.
- Xanthosine <=> Xanthine. Xanthosine + Orthophosphate <=> Xanthine + alpha-D-Ribose 1-phosphate (R02297, EC 2.4.2.1). Catalysed by purine-nucleoside phosphorylase: punA.
- UTP => UMP. UTP + H2O <=> UMP + Diphosphate (R00662, EC 3.6.1.-). Catalysed by nucleoside triphosphate pyrophosphatase: BWL13_02217.
- CTP => CMP. CTP + H2O <=> CMP + Diphosphate (R00515, EC 3.6.1.-). Catalysed by nucleoside triphosphate pyrophosphatase: BWL13_02217.
- XTP => Xanthosine 5'-phosphate. XTP + H2O <=> Xanthosine 5'-phosphate + Diphosphate (R02720, EC 3.6.1.66). Catalysed by XTP/dITP diphosphohydrolase: BWL13_01656.
- dIDP <=> dITP. ATP + dIDP <=> ADP + dITP (R03530, EC 2.7.4.6). Catalysed by nucleoside-diphosphate kinase: ndkA.
- dITP => 2'-Deoxyinosine 5'-phosphate. dITP + H2O <=> 2'-Deoxyinosine 5'-phosphate + Diphosphate (R03531, EC 3.6.1.66). Catalysed by XTP/dITP diphosphohydrolase: BWL13_01656.
- 2'-Deoxyinosine 5'-phosphate => Deoxyinosine. 2'-Deoxyinosine 5'-phosphate + H2O <=> Deoxyinosine + Orthophosphate (R12958, EC 3.1.3.5). Catalysed by 5'-nucleotidase: BWL13_01211, yhcR_1, yhcR_2, yhcR_3; 5'-nucleotidase: nagD.
- Deoxyinosine <=> Hypoxanthine. Deoxyinosine + Orthophosphate <=> Hypoxanthine + 2-Deoxy-D-ribose 1-phosphate (R02748, EC 2.4.2.1). Catalysed by purine-nucleoside phosphorylase: punA.
- IDP <=> ITP. ATP + IDP <=> ADP + ITP (R00722, EC 2.7.4.6). Catalysed by nucleoside-diphosphate kinase: ndkA.
- dAMP <=> dADP. ATP + dAMP <=> ADP + dADP (R01547, EC 2.7.4.3). Catalysed by adenylate kinase: adk.
- dAMP => Deoxyadenosine. dAMP + H2O <=> Deoxyadenosine + Orthophosphate (R02088, EC 3.1.3.5). Catalysed by 5'-nucleotidase: BWL13_01211, yhcR_1, yhcR_2, yhcR_3; 5'-nucleotidase: nagD.
- Deoxyadenosine => Deoxyinosine. Deoxyadenosine + H2O <=> Deoxyinosine + Ammonia (R02556, EC 3.5.4.4). Catalysed by adenosine deaminase: add.
- Deoxyadenosine <=> Adenine. Deoxyadenosine + Orthophosphate <=> Adenine + 2-Deoxy-D-ribose 1-phosphate (R02557, EC 2.4.2.1). Catalysed by purine-nucleoside phosphorylase: punA.

Modules complete in this genome:
- Adenine ribonucleotide biosynthesis, IMP => ADP,ATP (M00049)
- Guanine ribonucleotide biosynthesis, IMP => GDP,GTP (M00050)
- Pyrimidine ribonucleotide biosynthesis, UMP => UDP/UTP,CDP/CTP (M00052)
- Deoxyribonucleotide biosynthesis, ADP/GDP/CDP/UDP => dATP/dGTP/dCTP/dUTP (M00053)
- Pyrimidine deoxyribonucleotide biosynthesis, UDP => dTTP (M00938)
